Organism: Homo sapiens
Category: Metabolite Pathway / Metabolic

## Description
A triglyceride (TG, triacylglycerol, TAG, or triacylglyceride) is an ester derived from glycerol and three fatty acids. Triglycerides are the main constituents of body fat in humans and other animals, as well as vegetable fat. They are also present in the blood to enable the bidirectional transference of adipose fat and blood glucose from the liver, and are a major component of human skin oils. (Wikipedia) De novo biosynthesis of triglycerides is also known as the phosphatidic acid pathway, and it is mainly associated with the liver and adipose tissue. All membrane-localized enzymes are coloured dark green in the image. First, dihydroxyacetone phosphate (or glycerone phosphate) from glycolysis is used by the cytosolic enzyme glycerol-3-phosphate dehydrogenase [NAD(+)] to synthesize sn-glycerol 3-phosphate. Second, the mitochondrial outer membrane enzyme glycerol-3-phosphate acyltransferase esterifies an acyl-group to the sn-1 position of sn-glycerol 3-phosphate to form 1-acyl-sn-glycerol 3-phosphate (lysophosphatidic acid or LPA). The next three steps are localized to the endoplasmic reticulum membrane. The enzyme 1-acyl-sn-glycerol-3-phosphate acyltransferase converts LPA into phosphatidic acid (1,2-diacyl-sn-glycerol 3-phosphate) by esterifying an acyl-group to the sn-2 position of the glycerol backbone. Next, magnesium-dependent phosphatidate phosphatase catalyzes the conversion of phosphatidic acid into diacylglycerol. Last, the enzyme diacylglycerol O-acyltransferase synthesizes triacylglycerol from diacylglycerol and a fatty acyl-CoA.

## Reactions
1. NADH + Dihydroxyacetone phosphate + Hydrogen Ion => NAD + Glycerol 3-phosphate; catalyst: Glycerol-3-phosphate dehydrogenase [NAD(+)], cytoplasmic (GPD1)
2. Eicosanoyl-CoA + Glycerol 3-phosphate => Coenzyme A + LPA(20:0/0:0); catalyst: Glycerol-3-phosphate acyltransferase 1, mitochondrial (GPAM)
3. LPA(20:0/0:0) + Isopentadecanoyl-CoA => Coenzyme A + PA(20:0/i-15:0); catalyst: 1-acyl-sn-glycerol-3-phosphate acyltransferase alpha (AGPAT1)
4. Water + PA(20:0/i-15:0) => DG(20:0/i-15:0/0:0) + Phosphate; catalyst: Phosphatidate phosphatase LPIN1 (LPIN1)
5. DG(20:0/i-15:0/0:0) + Isoheptadecanoyl-CoA => Coenzyme A + TG(20:0/i-15:0/i-17:0); catalyst: Diacylglycerol O-acyltransferase 1 (DGAT1)

## Linked pathways
Glycolysis via Dihydroxyacetone phosphate

## Proteins
Glycerol-3-phosphate acyltransferase 1, mitochondrial (GPAM, Q9HCL2); Glycerol-3-phosphate dehydrogenase [NAD(+)], cytoplasmic (GPD1, P21695); 1-acyl-sn-glycerol-3-phosphate acyltransferase alpha (AGPAT1, Q99943); Diacylglycerol O-acyltransferase 1 (DGAT1, O75907); Phosphatidate phosphatase LPIN1 (LPIN1, Q14693)

## Metabolites
Coenzyme A; DG(20:0/i-15:0/0:0); Dihydroxyacetone phosphate; Eicosanoyl-CoA; Glycerol 3-phosphate; Hydrogen Ion; Isoheptadecanoyl-CoA; Isopentadecanoyl-CoA; LPA(20:0/0:0); NAD; NADH; PA(20:0/i-15:0); Phosphate; TG(20:0/i-15:0/i-17:0); Water

## References
PMID 18238778, PMID 21873652, PMID 16214399, PMID 8944226, PMID 24549054, PMID 7772607, PMID 14702039, PMID 17974005

Pathway: De Novo Triacylglycerol Biosynthesis TG(20:0/i-15:0/i-17:0) (SMP0034179, PW035081)